AGORA2 Helicobacter pylori Hp P 4c: Beta-alanine metabolism
Organism: Helicobacter pylori Hp P 4c
3 reactions and 4 genes.
Reactions are grouped by the subsystem they have in other AGORA2 strains.

1. Aminobutyraldehyde Dehydrogenase (ABUTD), EC 1.2.1.-, 1.2.1.19, 1.2.1.3
   4-Aminobutanal + H2O + NAD+ -> 4-Aminobutanoate + 2 H+ + NADH  (cytoplasm)
   Genes: AYS34_RS07075 or WP_000860975.1
   Rhea 19108; KEGG R02549; MetaNetX MNXR95191

2. Aspartate 1-Decarboxylase (ASP1DC), EC 4.1.1.11, 4.1.1.15
   L-aspartate + H+ -> beta-alanine + CO2  (cytoplasm)
   Genes: 992102.3.268.peg
   Rhea 19500; KEGG R00489; MetaNetX MNXR96077

3. beta-Alanyl-N(pai)-methyl-L-histidine hydrolase (BAMHH)
   Anserine + H2O <-> 3-Methylhistidine + beta-alanine  (cytoplasm)
   Genes: AYS34_RS03140

Genes: AYS34_RS07075, WP_000860975.1, 992102.3.268.peg, AYS34_RS03140